One subsystem of L_sakei_subsp_sakei (behzadk/ParaGEM), a genome-scale metabolic model of an organism or community that the file does not name: 94 reactions and 29 genes.
The model file names no subsystems; reactions are grouped by the subsystem or pathway that their identifiers have in BiGG, VMH, KEGG or MetaCyc, so a group may be only a fragment of its pathway.

- Acetoacetyl-ACP + H+ + Nicotinamide adenine dinucleotide phosphate - reduced <-> (3R)-3-Hydroxyacyl-[acyl-carrier protein] + Nicotinamide adenine dinucleotide phosphate in the cytosol. 3-oxoacyl-[acyl-carrier-protein] reductase (n-C4:0) (EC 1.1.1.100), encoded by KRK70032_1 or KRK72157_1.
- (3R)-3-Hydroxyacyl-[acyl-carrier protein] -> But-2-enoyl-[acyl-carrier protein] + H2O in the cytosol. 3-hydroxyacyl-[acyl-carrier-protein] dehydratase (n-C4:0) (EC 4.2.1.58), encoded by KRK72153_1 or KRK72160_1.
- But-2-enoyl-[acyl-carrier protein] + H+ + Nicotinamide adenine dinucleotide - reduced -> Butyryl-ACP (n-C4:0ACP) + Nicotinamide adenine dinucleotide in the cytosol. Enoyl-[acyl-carrier-protein] reductase (NADH) (n-C4:0) (EC 2.3.1.-), encoded by KRK72164_1.
- Butyryl-ACP (n-C4:0ACP) + H+ + Malonyl-[acyl-carrier protein] -> 3-Oxohexanoyl-[acyl-carrier protein] + Acyl carrier protein + CO2 in the cytosol. 3-oxoacyl-[acyl-carrier-protein] synthase (n-C6:0) (EC 2.3.1.86), encoded by KRK72154_1 or KRK72158_1.
- 3-Oxohexanoyl-[acyl-carrier protein] + H+ + Nicotinamide adenine dinucleotide phosphate - reduced <-> (R)-3-Hydroxyhexanoyl-[acyl-carrier protein] + Nicotinamide adenine dinucleotide phosphate in the cytosol. 3-oxoacyl-[acyl-carrier-protein] reductase (n-C6:0) (EC 2.3.1.86), encoded by KRK70032_1 or KRK72157_1.
- (R)-3-Hydroxyhexanoyl-[acyl-carrier protein] -> H2O + Trans-Hex-2-enoyl-[acyl-carrier protein] in the cytosol. 3-hydroxyacyl-[acyl-carrier-protein] dehydratase (n-C6:0) (EC 4.2.1.59), encoded by KRK72153_1 or KRK72160_1.
- H+ + Nicotinamide adenine dinucleotide - reduced + Trans-Hex-2-enoyl-[acyl-carrier protein] -> Hexanoyl-ACP (n-C6:0ACP) + Nicotinamide adenine dinucleotide in the cytosol. Enoyl-[acyl-carrier-protein] reductase (NADH) (n-C6:0) (EC 2.3.1.-), encoded by KRK72164_1.
- H+ + Hexanoyl-ACP (n-C6:0ACP) + Malonyl-[acyl-carrier protein] -> 3-Oxooctanoyl-[acyl-carrier protein] + Acyl carrier protein + CO2 in the cytosol. 3-oxoacyl-[acyl-carrier-protein] synthase (n-C8:0) (EC 2.3.1.86), encoded by KRK72154_1 or KRK72158_1.
- 3-Oxooctanoyl-[acyl-carrier protein] + H+ + Nicotinamide adenine dinucleotide phosphate - reduced <-> (R)-3-Hydroxyoctanoyl-[acyl-carrier protein] + Nicotinamide adenine dinucleotide phosphate in the cytosol. 3-oxoacyl-[acyl-carrier-protein] reductase (n-C8:0) (EC 2.3.1.86), encoded by KRK70032_1 or KRK72157_1.
- (R)-3-Hydroxyoctanoyl-[acyl-carrier protein] -> H2O + Trans-Oct-2-enoyl-[acyl-carrier protein] in the cytosol. 3-hydroxyacyl-[acyl-carrier-protein] dehydratase (n-C8:0) (EC 4.2.1.59), encoded by KRK72153_1 or KRK72160_1.
- H+ + Nicotinamide adenine dinucleotide - reduced + Trans-Oct-2-enoyl-[acyl-carrier protein] -> Nicotinamide adenine dinucleotide + Octanoyl-ACP (n-C8:0ACP) in the cytosol. Enoyl-[acyl-carrier-protein] reductase (NADH) (n-C8:0) (EC 2.3.1.-), encoded by KRK72164_1.
- H+ + Malonyl-[acyl-carrier protein] + Octanoyl-ACP (n-C8:0ACP) -> 3-Oxodecanoyl-[acyl-carrier protein] + Acyl carrier protein + CO2 in the cytosol. 3-oxoacyl-[acyl-carrier-protein] synthase (n-C10:0) (EC 2.3.1.86), encoded by KRK72154_1 or KRK72158_1.
- 3-Oxodecanoyl-[acyl-carrier protein] + H+ + Nicotinamide adenine dinucleotide phosphate - reduced <-> (R)-3-Hydroxydecanoyl-[acyl-carrier protein] + Nicotinamide adenine dinucleotide phosphate in the cytosol. 3-oxoacyl-[acyl-carrier-protein] reductase (n-C10:0) (EC 2.3.1.86), encoded by KRK70032_1 or KRK72157_1.
- (R)-3-Hydroxydecanoyl-[acyl-carrier protein] -> H2O + Trans-Dec-2-enoyl-[acyl-carrier protein] in the cytosol. 3-hydroxyacyl-[acyl-carrier-protein] dehydratase (n-C10:0) (EC 4.2.1.59), encoded by KRK72153_1 or KRK72160_1.
- H+ + Nicotinamide adenine dinucleotide - reduced + Trans-Dec-2-enoyl-[acyl-carrier protein] -> Decanoyl-ACP (n-C10:0ACP) + Nicotinamide adenine dinucleotide in the cytosol. Enoyl-[acyl-carrier-protein] reductase (NADH) (n-C10:0) (EC 2.3.1.-), encoded by KRK72164_1.
- Decanoyl-ACP (n-C10:0ACP) + H+ + Malonyl-[acyl-carrier protein] -> 3-Oxododecanoyl-[acyl-carrier protein] + Acyl carrier protein + CO2 in the cytosol. 3-oxoacyl-[acyl-carrier-protein] synthase (n-C12:0) (EC 2.3.1.86), encoded by KRK72154_1 or KRK72158_1.
- 3-Oxododecanoyl-[acyl-carrier protein] + H+ + Nicotinamide adenine dinucleotide phosphate - reduced <-> (R)-3-Hydroxydodecanoyl-[acyl-carrier protein] + Nicotinamide adenine dinucleotide phosphate in the cytosol. 3-oxoacyl-[acyl-carrier-protein] reductase (n-C12:0) (EC 2.3.1.86), encoded by KRK70032_1 or KRK72157_1.
- (R)-3-Hydroxydodecanoyl-[acyl-carrier protein] -> H2O + Trans-Dodec-2-enoyl-[acyl-carrier protein] in the cytosol. 3-hydroxyacyl-[acyl-carrier-protein] dehydratase (n-C12:0) (EC 4.2.1.59), encoded by KRK72153_1 or KRK72160_1.
- H+ + Nicotinamide adenine dinucleotide - reduced + Trans-Dodec-2-enoyl-[acyl-carrier protein] -> Dodecanoyl-ACP (n-C12:0ACP) + Nicotinamide adenine dinucleotide in the cytosol. Enoyl-[acyl-carrier-protein] reductase (NADH) (n-C12:0) (EC 2.3.1.-), encoded by KRK72164_1.
- Dodecanoyl-ACP (n-C12:0ACP) + H+ + Malonyl-[acyl-carrier protein] -> 3-Oxotetradecanoyl-[acyl-carrier protein] + Acyl carrier protein + CO2 in the cytosol. 3-oxoacyl-[acyl-carrier-protein] synthase (n-C14:0) (EC 2.3.1.86), encoded by KRK72154_1 or KRK72158_1.
- 3-Oxotetradecanoyl-[acyl-carrier protein] + H+ + Nicotinamide adenine dinucleotide phosphate - reduced <-> (R)-3-Hydroxytetradecanoyl-[acyl-carrier protein] + Nicotinamide adenine dinucleotide phosphate in the cytosol. 3-oxoacyl-[acyl-carrier-protein] reductase (n-C14:0) (EC 2.3.1.86), encoded by KRK70032_1 or KRK72157_1.
- (R)-3-Hydroxytetradecanoyl-[acyl-carrier protein] -> H2O + Trans-Tetradec-2-enoyl-[acyl-carrier protein] in the cytosol. 3-hydroxyacyl-[acyl-carrier-protein] dehydratase (n-C14:0) (EC 4.2.1.59), encoded by KRK72153_1 or KRK72160_1.
- H+ + Nicotinamide adenine dinucleotide - reduced + Trans-Tetradec-2-enoyl-[acyl-carrier protein] -> Myristoyl-ACP (n-C14:0ACP) + Nicotinamide adenine dinucleotide in the cytosol. Enoyl-[acyl-carrier-protein] reductase (NADH) (n-C14:0) (EC 2.3.1.-), encoded by KRK72164_1.
- H+ + Malonyl-[acyl-carrier protein] + Myristoyl-ACP (n-C14:0ACP) -> 3-Oxohexadecanoyl-[acyl-carrier protein] + Acyl carrier protein + CO2 in the cytosol. 3-oxoacyl-[acyl-carrier-protein] synthase (n-C16:0) (EC 2.3.1.86), encoded by KRK72154_1 or KRK72158_1.
- 3-Oxohexadecanoyl-[acyl-carrier protein] + H+ + Nicotinamide adenine dinucleotide phosphate - reduced <-> R-3-hydroxypalmitoyl-[acyl-carrier protein] + Nicotinamide adenine dinucleotide phosphate in the cytosol. 3-oxoacyl-[acyl-carrier-protein] reductase (n-C16:0) (EC 2.3.1.86), encoded by KRK70032_1 or KRK72157_1.
- R-3-hydroxypalmitoyl-[acyl-carrier protein] -> H2O + Trans-Hexadec-2-enoyl-[acyl-carrier protein] in the cytosol. 3-hydroxyacyl-[acyl-carrier-protein] dehydratase (n-C16:0) (EC 4.2.1.59), encoded by KRK72153_1 or KRK72160_1.
- H+ + Nicotinamide adenine dinucleotide - reduced + Trans-Hexadec-2-enoyl-[acyl-carrier protein] -> Nicotinamide adenine dinucleotide + Palmitoyl-ACP (n-C16:0ACP) in the cytosol. Enoyl-[acyl-carrier-protein] reductase (NADH) (n-C16:0) (EC 1.3.1.9), encoded by KRK72164_1.
- H+ + Malonyl-[acyl-carrier protein] + Palmitoyl-ACP (n-C16:0ACP) -> 3-Oxooctadecanoyl-[acyl-carrier protein] + Acyl carrier protein + CO2 in the cytosol. 3-oxoacyl-[acyl-carrier-protein] synthase (n-C18:0) (EC 2.3.1.41), encoded by KRK72154_1 or KRK72158_1.
- 3-Oxooctadecanoyl-[acyl-carrier protein] + H+ + Nicotinamide adenine dinucleotide phosphate - reduced <-> (R)-3-Hydroxyoctadecanoyl-[acyl-carrier protein] + Nicotinamide adenine dinucleotide phosphate in the cytosol. 3-oxoacyl-[acyl-carrier-protein] reductase (n-C18:0) (EC 1.1.1.100), encoded by KRK70032_1 or KRK72157_1.
- (R)-3-Hydroxyoctadecanoyl-[acyl-carrier protein] -> H2O + Trans-octadec-2-enoyl-[acyl-carrier protein] in the cytosol. 3-hydroxyacyl-[acyl-carrier-protein] dehydratase (n-C18:0) (EC 4.2.1.61), encoded by KRK72153_1 or KRK72160_1.
- H+ + Nicotinamide adenine dinucleotide - reduced + Trans-octadec-2-enoyl-[acyl-carrier protein] -> Nicotinamide adenine dinucleotide + Octadecanoyl-ACP (n-C18:0ACP) in the cytosol. Enoyl-[acyl-carrier-protein] reductase (NADH) (n-C18:0) (EC 1.3.1.9), encoded by KRK72164_1.
- H+ + Nicotinamide adenine dinucleotide phosphate - reduced + Trans-octadec-2-enoyl-[acyl-carrier protein] -> Nicotinamide adenine dinucleotide phosphate + Octadecanoyl-ACP (n-C18:0ACP) in the cytosol. Enoyl-[acyl-carrier-protein] reductase (NADPH) (n-C18:0) (EC 1.3.1.10), encoded by KRK72164_1.
- Acyl carrier protein + ATP + Tetradecenoate (n-C14:1) -> AMP + Diphosphate + Cis-tetradec-7-enoyl-[acyl-carrier protein] (n-C14:1) in the cytosol. Acyl-[acyl-carrier-protein] synthetase  (n-C14:1) (EC 6.2.1.20), no gene assigned.
- H+ + Malonyl-[acyl-carrier protein] + Cis-tetradec-7-enoyl-[acyl-carrier protein] (n-C14:1) -> 3-oxo-cis-palm-9-eoyl-[acyl-carrier protein] + Acyl carrier protein + CO2 in the cytosol. 3-oxoacyl-[acyl-carrier-protein] synthase (n-C16:1) (EC 2.3.1.41), encoded by KRK72154_1 or KRK72158_1.
- 3-oxo-cis-palm-9-eoyl-[acyl-carrier protein] + H+ + Nicotinamide adenine dinucleotide phosphate - reduced -> (R)-3-hydroxy-cis-palm-9-eoyl-[acyl-carrier protein] + Nicotinamide adenine dinucleotide phosphate in the cytosol. 3-oxoacyl-[acyl-carrier-protein] reductase (n-C16:1) (EC 1.1.1.100), encoded by KRK70032_1 or KRK72157_1.
- (R)-3-hydroxy-cis-palm-9-eoyl-[acyl-carrier protein] -> H2O + Trans-3-cis-9-palmitoleoyl-[acyl-carrier protein] in the cytosol. 3-hydroxyacyl-[acyl-carrier-protein] dehydratase (n-C16:1) (EC 4.2.1.61), encoded by KRK72153_1 or KRK72160_1.
- H+ + Nicotinamide adenine dinucleotide - reduced + Trans-3-cis-9-palmitoleoyl-[acyl-carrier protein] -> Cis-hexadec-9-enoyl-[acyl-carrier protein] (n-C16:1) + Nicotinamide adenine dinucleotide in the cytosol. Enoyl-[acyl-carrier-protein] reductase (NADH) (n-C16:1) (EC 1.3.1.9), encoded by KRK72164_1.
- H+ + Cis-hexadec-9-enoyl-[acyl-carrier protein] (n-C16:1) + Malonyl-[acyl-carrier protein] -> 3-oxo-cis-vacc-11-enoyl-[acyl-carrier protein] + Acyl carrier protein + CO2 in the cytosol. 3-oxoacyl-[acyl-carrier-protein] synthase (n-C18:1) (EC 2.3.1.179), encoded by KRK72154_1 or KRK72158_1.
- 3-oxo-cis-vacc-11-enoyl-[acyl-carrier protein] + H+ + Nicotinamide adenine dinucleotide phosphate - reduced -> (R)-3-hydroxy-cis-vacc-11-enoyl-[acyl-carrier protein] + Nicotinamide adenine dinucleotide phosphate in the cytosol. 3-oxoacyl-[acyl-carrier-protein] reductase (n-C18:1) (EC 1.1.1.100), encoded by KRK70032_1 or KRK72157_1.
- (R)-3-hydroxy-cis-vacc-11-enoyl-[acyl-carrier protein] -> H2O + Trans-3-cis-11-vacceoyl-[acyl-carrier protein] in the cytosol. 3-hydroxyacyl-[acyl-carrier-protein] dehydratase (n-C18:1) (EC 4.2.1.61), encoded by KRK72153_1 or KRK72160_1.
- H+ + Nicotinamide adenine dinucleotide - reduced + Trans-3-cis-11-vacceoyl-[acyl-carrier protein] -> Nicotinamide adenine dinucleotide + Cis-octadec-11-enoyl-[acyl-carrier protein] (n-C18:1) in the cytosol. Enoyl-[acyl-carrier-protein] reductase (NADH) (n-C18:1) (EC 1.3.1.9), encoded by KRK72164_1.
- H+ + Nicotinamide adenine dinucleotide phosphate - reduced + Trans-3-cis-11-vacceoyl-[acyl-carrier protein] -> Nicotinamide adenine dinucleotide phosphate + Cis-octadec-11-enoyl-[acyl-carrier protein] (n-C18:1) in the cytosol. Enoyl-[acyl-carrier-protein] reductase (NADPH) (n-C18:1) (EC 1.3.1.10), encoded by KRK72164_1.
- Acyl carrier protein + ATP + Hexadecanoate (n-C16:0) -> AMP + Palmitoyl-ACP (n-C16:0ACP) + Diphosphate in the cytosol. Acyl-[acyl-carrier-protein] synthetase  (n-C16:0) (EC 6.2.1.20), no gene assigned.
- Acyl carrier protein + ATP + Hexadecenoate (n-C16:1) -> AMP + Cis-hexadec-9-enoyl-[acyl-carrier protein] (n-C16:1) + Diphosphate in the cytosol. Acyl-[acyl-carrier-protein] synthetase  (n-C16:1), no gene assigned.
- Acyl carrier protein + ATP + Octadecanoate (n-C18:0) -> AMP + Octadecanoyl-ACP (n-C18:0ACP) + Diphosphate in the cytosol. Acyl-[acyl-carrier-protein] synthetase  (n-C18:0) (EC 6.2.1.20), no gene assigned.
- H+ + Nicotinamide adenine dinucleotide phosphate - reduced + Trans-3-cis-9-palmitoleoyl-[acyl-carrier protein] -> Cis-hexadec-9-enoyl-[acyl-carrier protein] (n-C16:1) + Nicotinamide adenine dinucleotide phosphate in the cytosol. Enoyl-[acyl-carrier-protein] reductase (NADPH) (n-C16:1) (EC 1.3.1.10), encoded by KRK72164_1.
- H+ + Nicotinamide adenine dinucleotide phosphate - reduced + Trans-Hexadec-2-enoyl-[acyl-carrier protein] -> Nicotinamide adenine dinucleotide phosphate + Palmitoyl-ACP (n-C16:0ACP) in the cytosol. Enoyl-[acyl-carrier-protein] reductase (NADPH) (n-C16:0) (EC 1.3.1.10), encoded by KRK72164_1.
- H+ + Nicotinamide adenine dinucleotide phosphate - reduced + Trans-Tetradec-2-enoyl-[acyl-carrier protein] -> Myristoyl-ACP (n-C14:0ACP) + Nicotinamide adenine dinucleotide phosphate in the cytosol. Enoyl-[acyl-carrier-protein] reductase (NADPH) (n-C14:0) (EC 2.3.1.86), encoded by KRK72164_1.
- H+ + Nicotinamide adenine dinucleotide phosphate - reduced + Trans-Dodec-2-enoyl-[acyl-carrier protein] -> Dodecanoyl-ACP (n-C12:0ACP) + Nicotinamide adenine dinucleotide phosphate in the cytosol. Enoyl-[acyl-carrier-protein] reductase (NADPH) (n-C12:0) (EC 2.3.1.86), encoded by KRK72164_1.
- H+ + Nicotinamide adenine dinucleotide phosphate - reduced + Trans-Dec-2-enoyl-[acyl-carrier protein] -> Decanoyl-ACP (n-C10:0ACP) + Nicotinamide adenine dinucleotide phosphate in the cytosol. Enoyl-[acyl-carrier-protein] reductase (NADPH) (n-C10:0) (EC 2.3.1.86), encoded by KRK72164_1.
- Trans-Dec-2-enoyl-[acyl-carrier protein] <-> Cis-dec-3-enoyl-[acyl-carrier protein] (n-C10:1) in the cytosol. Trans-2-decenoyl-ACP isomerase, encoded by KRK72153_1.
- Cis-dec-3-enoyl-[acyl-carrier protein] (n-C10:1) + H+ + Malonyl-[acyl-carrier protein] -> 3-oxo-cis-dodec-5-enoyl-[acyl-carrier protein] + Acyl carrier protein + CO2 in the cytosol. 3-oxoacyl-[acyl-carrier-protein] synthase (n-C12:1) (EC 2.3.1.41), encoded by KRK72154_1 or KRK72158_1.
- 3-oxo-cis-dodec-5-enoyl-[acyl-carrier protein] + H+ + Nicotinamide adenine dinucleotide phosphate - reduced -> (R)-3-hydroxy-cis-dodec-5-enoyl-[acyl-carrier protein] + Nicotinamide adenine dinucleotide phosphate in the cytosol. 3-oxoacyl-[acyl-carrier-protein] reductase (n-C12:1) (EC 1.1.1.100), encoded by KRK70032_1 or KRK72157_1.
- (R)-3-hydroxy-cis-dodec-5-enoyl-[acyl-carrier protein] -> H2O + Trans-3-cis-5-dodecenoyl-[acyl-carrier protein] in the cytosol. 3-hydroxyacyl-[acyl-carrier-protein] dehydratase (n-C12:1) (EC 4.2.1.61), encoded by KRK72153_1 or KRK72160_1.
- H+ + Nicotinamide adenine dinucleotide - reduced + Trans-3-cis-5-dodecenoyl-[acyl-carrier protein] -> Cis-dodec-5-enoyl-[acyl-carrier protein] (n-C12:1) + Nicotinamide adenine dinucleotide in the cytosol. Enoyl-[acyl-carrier-protein] reductase (NADH) (n-C12:1) (EC 1.3.1.9), encoded by KRK72164_1.
- Cis-dodec-5-enoyl-[acyl-carrier protein] (n-C12:1) + H+ + Malonyl-[acyl-carrier protein] -> 3-oxo-cis-myristol-7-eoyl-[acyl-carrier protein] + Acyl carrier protein + CO2 in the cytosol. 3-oxoacyl-[acyl-carrier-protein] synthase (n-C14:1) (EC 2.3.1.41), encoded by KRK72154_1 or KRK72158_1.
- 3-oxo-cis-myristol-7-eoyl-[acyl-carrier protein] + H+ + Nicotinamide adenine dinucleotide phosphate - reduced -> (R)-3-hydroxy-cis-myristol-7-eoyl-[acyl-carrier protein] + Nicotinamide adenine dinucleotide phosphate in the cytosol. 3-oxoacyl-[acyl-carrier-protein] reductase (n-C14:1) (EC 1.1.1.100), encoded by KRK70032_1 or KRK72157_1.
- (R)-3-hydroxy-cis-myristol-7-eoyl-[acyl-carrier protein] -> H2O + Trans-3-cis-7-myristoleoyl-[acyl-carrier protein] in the cytosol. 3-hydroxyacyl-[acyl-carrier-protein] dehydratase (n-C14:1) (EC 4.2.1.61), encoded by KRK72153_1 or KRK72160_1.
- H+ + Nicotinamide adenine dinucleotide - reduced + Trans-3-cis-7-myristoleoyl-[acyl-carrier protein] -> Nicotinamide adenine dinucleotide + Cis-tetradec-7-enoyl-[acyl-carrier protein] (n-C14:1) in the cytosol. Enoyl-[acyl-carrier-protein] reductase (NADH) (n-C14:1) (EC 1.3.1.9), encoded by KRK72164_1.
- H+ + Nicotinamide adenine dinucleotide phosphate - reduced + Trans-3-cis-7-myristoleoyl-[acyl-carrier protein] -> Nicotinamide adenine dinucleotide phosphate + Cis-tetradec-7-enoyl-[acyl-carrier protein] (n-C14:1) in the cytosol. Enoyl-[acyl-carrier-protein] reductase (NADPH) (n-C14:1) (EC 1.3.1.10), encoded by KRK72164_1.
- H+ + Nicotinamide adenine dinucleotide phosphate - reduced + Trans-3-cis-5-dodecenoyl-[acyl-carrier protein] -> Cis-dodec-5-enoyl-[acyl-carrier protein] (n-C12:1) + Nicotinamide adenine dinucleotide phosphate in the cytosol. Enoyl-[acyl-carrier-protein] reductase (NADPH) (n-C12:1) (EC 1.3.1.10), encoded by KRK72164_1.
- H+ + Nicotinamide adenine dinucleotide phosphate - reduced + Trans-Oct-2-enoyl-[acyl-carrier protein] -> Nicotinamide adenine dinucleotide phosphate + Octanoyl-ACP (n-C8:0ACP) in the cytosol. Enoyl-[acyl-carrier-protein] reductase (NADPH) (n-C8:0) (EC 2.3.1.86), encoded by KRK72164_1.
- H+ + Nicotinamide adenine dinucleotide phosphate - reduced + Trans-Hex-2-enoyl-[acyl-carrier protein] -> Hexanoyl-ACP (n-C6:0ACP) + Nicotinamide adenine dinucleotide phosphate in the cytosol. Enoyl-[acyl-carrier-protein] reductase (NADPH) (n-C6:0) (EC 2.3.1.86), encoded by KRK72164_1.
- But-2-enoyl-[acyl-carrier protein] + H+ + Nicotinamide adenine dinucleotide phosphate - reduced -> Butyryl-ACP (n-C4:0ACP) + Nicotinamide adenine dinucleotide phosphate in the cytosol. Enoyl-[acyl-carrier-protein] reductase (NADPH) (n-C4:0) (EC 2.3.1.86), encoded by KRK72164_1.
- 2 D-Alanine + ATP <-> ADP + D-Alanyl-D-alanine + H+ + Phosphate in the cytosol. D-alanine-D-alanine ligase (reversible) (EC 6.3.2.4), encoded by KRK70150_1.
- D-Alanyl-D-alanine + ATP + UDP-N-acetylmuramoyl-L-alanyl-D-gamma-glutamyl-meso-2,6-diaminopimelate -> ADP + H+ + Phosphate + UDP-N-acetylmuramoyl-L-alanyl-D-glutamyl-meso-2,6-diaminopimeloyl-D-alanyl-D-alanine in the cytosol. UDP-N-acetylmuramoyl-L-alanyl-D-glutamyl-meso-2,6-diaminopimeloyl-D-alanyl-D-alanine synthetase (EC 6.3.2.10), encoded by KRK70670_1.
- Undecaprenyl phosphate + UDP-N-acetylmuramoyl-L-alanyl-D-glutamyl-meso-2,6-diaminopimeloyl-D-alanyl-D-alanine -> Undecaprenyl-diphospho-N-acetylmuramoyl-L-alanyl-D-glutamyl-meso-2,6-diaminopimeloyl-D-alanyl-D-alanine + UMP in the cytosol. Phospho-N-acetylmuramoyl-pentapeptide-transferase (meso-2,6-diaminopimelate) (EC 2.7.8.13), encoded by KRK72089_1.
- UDP-N-acetyl-D-glucosamine + Undecaprenyl-diphospho-N-acetylmuramoyl-L-alanyl-D-glutamyl-meso-2,6-diaminopimeloyl-D-alanyl-D-alanine -> H+ + Undecaprenyl-diphospho-N-acetylmuramoyl-(N-acetylglucosamine)-L-ala-D-glu-meso-2,6-diaminopimeloyl-D-ala-D-ala + UDP in the cytosol. UDP-N-acetylglucosamine-N-acetylmuramyl-(pentapeptide)pyrophosphoryl-undecaprenol N-acetylglucosamine transferase (EC 2.4.1.227), encoded by KRK72091_1.
- H2O + Stearoyl-CoA (n-C18:0CoA) -> Coenzyme A + H+ + Octadecanoate (n-C18:0) in the cytosol. Fatty-acid-CoA thioesterase (octadecanoate) (EC 3.1.2.2), no gene assigned.
- ATP [cytosol] + Coenzyme A [cytosol] + H+ [periplasm] + Tetradecanoate (n-C14:0) [periplasm] -> AMP [cytosol] + H+ [cytosol] + Diphosphate [cytosol] + Tetradecanoyl-CoA (n-C14:0CoA) [cytosol]. Fatty-acid-CoA ligase (tetradecanoate transport via vectoral Co-A coupling), no gene assigned.
- H2O + Tetradecanoyl-CoA (n-C14:0CoA) -> Coenzyme A + H+ + Tetradecanoate (n-C14:0) in the cytosol. Fatty-acid-CoA thioesterase (tetradecanoate) (EC 3.1.2.2), encoded by KRK71980_1.
- ATP [cytosol] + Coenzyme A [cytosol] + H+ [periplasm] + Tetradecenoate (n-C14:1) [periplasm] -> AMP [cytosol] + H+ [cytosol] + Diphosphate [cytosol] + Tetradecenoyl-CoA (n-C14:1CoA) [cytosol]. Fatty-acid-CoA ligase (tetradecenoate transport via vectoral Co-A coupling), no gene assigned.
- ATP [cytosol] + Coenzyme A [cytosol] + H+ [periplasm] + Hexadecanoate (n-C16:0) [periplasm] -> AMP [cytosol] + H+ [cytosol] + Palmitoyl-CoA (n-C16:0CoA) [cytosol] + Diphosphate [cytosol]. Fatty-acid-CoA ligase (hexadecanoate transport via vectoral Co-A coupling), no gene assigned.
- H2O + Palmitoyl-CoA (n-C16:0CoA) -> Coenzyme A + H+ + Hexadecanoate (n-C16:0) in the cytosol. Fatty-acid-CoA thioesterase (hexadecanoate) (EC 3.1.2.22), encoded by KRK71980_1.
- Acetyl-CoA + D-Glucosamine 1-phosphate -> N-Acetyl-D-glucosamine 1-phosphate + Coenzyme A + H+ in the cytosol. Glucosamine-1-phosphate N-acetyltransferase (EC 2.3.1.157), encoded by KRK70695_1.
- N-Acetyl-D-glucosamine 1-phosphate + H+ + UTP -> Diphosphate + UDP-N-acetyl-D-glucosamine in the cytosol. UDP-N-acetylglucosamine diphosphorylase (EC 2.7.7.23), encoded by KRK70695_1.
- UDP-N-acetyl-D-glucosamine <-> UDP-N-acetyl-D-mannosamine in the cytosol. UDP-N-acetylglucosamine 2-epimerase (EC 5.1.3.14), encoded by KRK70575_1.
- Phosphoenolpyruvate + UDP-N-acetyl-D-glucosamine -> Phosphate + UDP-N-acetyl-3-O-(1-carboxyvinyl)-D-glucosamine in the cytosol. UDP-N-acetylglucosamine 1-carboxyvinyltransferase (EC 2.5.1.7), encoded by KRK69508_1 or KRK70680_1.
- H+ + Nicotinamide adenine dinucleotide phosphate - reduced + UDP-N-acetyl-3-O-(1-carboxyvinyl)-D-glucosamine -> Nicotinamide adenine dinucleotide phosphate + UDP-N-acetylmuramate in the cytosol. UDP-N-acetylenolpyruvoylglucosamine reductase (EC 1.3.1.98), encoded by KRK71494_1.
- L-Alanine + ATP + UDP-N-acetylmuramate -> ADP + H+ + Phosphate + UDP-N-acetylmuramoyl-L-alanine in the cytosol. UDP-N-acetylmuramoyl-L-alanine synthetase (EC 6.3.2.8), encoded by KRK71974_1.
- ATP + D-Glutamate + UDP-N-acetylmuramoyl-L-alanine -> ADP + H+ + Phosphate + UDP-N-acetylmuramoyl-L-alanyl-D-glutamate in the cytosol. UDP-N-acetylmuramoyl-L-alanyl-D-glutamate synthetase (EC 6.3.2.9), encoded by KRK72090_1.
- Meso-2,6-Diaminoheptanedioate + ATP + UDP-N-acetylmuramoyl-L-alanyl-D-glutamate -> ADP + H+ + Phosphate + UDP-N-acetylmuramoyl-L-alanyl-D-gamma-glutamyl-meso-2,6-diaminopimelate in the cytosol. UDP-N-acetylmuramoyl-L-alanyl-D-glutamyl-meso-2,6-diaminopimelate synthetase (EC 6.3.2.13), encoded by KRK69524_1 or KRK71202_1.
- D-Glucose 1-phosphate + H+ + UTP -> Diphosphate + UDPglucose in the cytosol. UTP-glucose-1-phosphate uridylyltransferase (irreversible) (EC 2.7.7.9), encoded by KRK68913_1.
- D-Fructose 6-phosphate + L-Glutamine -> D-Glucosamine 6-phosphate + L-Glutamate in the cytosol. Glutamine-fructose-6-phosphate transaminase (EC 2.6.1.16), encoded by KRK71328_1 or KRK71512_1.
- D-Glucosamine 1-phosphate <-> D-Glucosamine 6-phosphate in the cytosol. Phosphoglucosamine mutase (EC 5.4.2.10), encoded by KRK71515_1.
- D-Glutamate <-> L-Glutamate in the cytosol. Glutamate racemase (EC 5.1.1.3), encoded by KRK70249_1.
- H2O + 1D-myo-Inositol 1-phosphate -> Myo-Inositol + Phosphate in the cytosol. Myo-inositol 1-phosphatase (EC 3.1.3.25), encoded by KRK72416_1.
- 2 Undecaprenyl-diphospho-N-acetylmuramoyl-(N-acetylglucosamine)-L-ala-D-glu-meso-2,6-diaminopimeloyl-D-ala-D-ala -> 2 H+ + Two linked disacharide pentapeptide murein units (uncrosslinked, middle of chain) + 2 Undecaprenyl diphosphate in the extracellular space. Murein polymerizing transglycosylase, encoded by KRK70239_1.
- Two linked disacharide pentapeptide murein units (uncrosslinked, middle of chain) -> D-Alanine + Two disacharide linked murein units, pentapeptide crosslinked tetrapeptide (A2pm->D-ala) (middle of chain) in the extracellular space. Murein crosslinking transpeptidase 1A:(A2pm->D-ala) (periplasm), encoded by KRK70239_1.
- Two linked disacharide pentapeptide murein units (uncrosslinked, middle of chain) -> D-Alanyl-D-alanine + Two disacharide linked murein units, pentapeptide corsslinked tripeptide (A2pm->A2pm) (middle of chain) in the extracellular space. Murein crosslinking transpeptidase 1B:(A2pm->A2pm) (periplasm), encoded by KRK70239_1.
- Two linked disacharide pentapeptide murein units (uncrosslinked, middle of chain) + Undecaprenyl-diphospho-N-acetylmuramoyl-(N-acetylglucosamine)-L-ala-D-glu-meso-2,6-diaminopimeloyl-D-ala-D-ala -> H+ + Three linked disacharide pentapeptide murein units (uncrosslinked, middle of chain) + Undecaprenyl diphosphate in the extracellular space. Murein polymerizing transglycosylase 2 (three linked units), encoded by KRK70239_1.
- Three linked disacharide pentapeptide murein units (uncrosslinked, middle of chain) -> 2 D-Alanine + Three disacharide linked murein units (pentapeptide crosslinked tetrapeptide (A2pm->D-ala) tetrapeptide corsslinked tetrapeptide (A2pm->D-ala)) (middle of chain) in the extracellular space. Murein crosslinking transpeptidase 1A:(A2pm->D-ala) (periplasm), encoded by KRK70239_1.
- H2O + Undecaprenyl diphosphate -> H+ + Phosphate + Undecaprenyl phosphate in the extracellular space. Undecaprenyl-diphosphatase (periplasm), encoded by KRK71596_1.
- H2O + Undecaprenyl diphosphate -> H+ + Phosphate + Undecaprenyl phosphate in the cytosol. Undecaprenyl-diphosphatase, encoded by KRK71596_1.

Subsystem: Cell Envelope Biosynthesis